Cardiolipin Biosynthesis CL(18:2(9Z,12Z)/16:1(9Z)/22:6(4Z,7Z,10Z,13Z,16Z,19Z)/18:2(9Z,12Z)) (SMP0029310, PW030187)

Organism: Homo sapiens
Category: Metabolite Pathway / Metabolic

Description
Cardiolipin (CL) is an important component of the inner mitochondrial membrane where it constitutes about 20% of the total lipid composition. It is essential for the optimal function of numerous enzymes that are involved in mitochondrial energy metabolism. (Wikipedia) Cardiolipin biosynthesis occurs mainly in the mitochondria, but there also exists an alternative synthesis route for CDP-diacylglycerol that takes place in the endoplasmic reticulum. This second route may supplement this pathway. All membrane-localized enzymes are coloured dark green in the image. First, dihydroxyacetone phosphate (or glycerone phosphate) from glycolysis is used by the cytosolic enzyme glycerol-3-phosphate dehydrogenase [NAD(+)] to synthesize sn-glycerol 3-phosphate. Second, the mitochondrial outer membrane enzyme glycerol-3-phosphate acyltransferase esterifies an acyl-group to the sn-1 position of sn-glycerol 3-phosphate to form 1-acyl-sn-glycerol 3-phosphate (lysophosphatidic acid or LPA). Third, the enzyme 1-acyl-sn-glycerol-3-phosphate acyltransferase converts LPA into phosphatidic acid (PA or 1,2-diacyl-sn-glycerol 3-phosphate) by esterifying an acyl-group to the sn-2 position of the glycerol backbone. PA is then transferred to the inner mitochondrial membrane to continue cardiolipin synthesis. Fourth, magnesium-dependent phosphatidate cytidylyltransferase catalyzes the conversion of PA into CDP-diacylglycerol. Fifth, CDP-diacylglycerol--glycerol-3-phosphate 3-phosphatidyltransferase synthesizes phosphatidylglycerophosphate (PGP). Sixth, phosphatidylglycerophosphatase and protein-tyrosine phosphatase dephosphorylates PGP to form phosphatidylglycerol (PG). Last, cardiolipin synthase catalyzes the synthesis of cardiolipin by transferring a phosphatidyl group from a second CDP-diacylglycerol to PG. It requires a divalent metal cation cofactor.

Steps
1. NADH + Dihydroxyacetone phosphate + Hydrogen Ion => NAD + Glycerol 3-phosphate; catalyst: Glycerol-3-phosphate dehydrogenase [NAD(+)], cytoplasmic (GPD1)
2. Linoleoyl-CoA + Glycerol 3-phosphate => Coenzyme A + LPA(18:2(9Z,12Z)/0:0); catalyst: Glycerol-3-phosphate acyltransferase 1, mitochondrial (GPAM)
3. LPA(18:2(9Z,12Z)/0:0) + Palmitoleyl-CoA => Coenzyme A + PA(18:2(9Z,12Z)/16:1(9Z)); catalyst: 1-acyl-sn-glycerol-3-phosphate acyltransferase epsilon (AGPAT5)
4. Cytidine triphosphate + PA(18:2(9Z,12Z)/16:1(9Z)) => CDP-DG(18:2(9Z,12Z)/16:1(9Z)) + Pyrophosphate; catalyst: Phosphatidate cytidylyltransferase 2 (CDS2); EC 2.7.7.41
5. CDP-DG(18:2(9Z,12Z)/16:1(9Z)) + Glycerol 3-phosphate => Cytidine monophosphate + PGP(18:2(9Z,12Z)/16:1(9Z)); catalyst: CDP-diacylglycerol--glycerol-3-phosphate 3-phosphatidyltransferase, mitochondrial (PGS1); EC 2.7.8.5
6. Water + PGP(18:2(9Z,12Z)/16:1(9Z)) => PG(18:2(9Z,12Z)/16:1(9Z)) + Phosphate; catalyst: Phosphatidylglycerophosphatase and protein-tyrosine phosphatase 1 (PTPMT1)
7. PG(18:2(9Z,12Z)/16:1(9Z)) + CDP-DG(22:6(4Z,7Z,10Z,13Z,16Z,19Z)/18:2(9Z,12Z)) => Cytidine monophosphate + CL(18:2(9Z,12Z)/16:1(9Z)/22:6(4Z,7Z,10Z,13Z,16Z,19Z)/18:2(9Z,12Z)); catalyst: Cardiolipin synthase (CRLS1)

Linked pathways
Glycolysis via Dihydroxyacetone phosphate

Proteins
Phosphatidate cytidylyltransferase 2 (CDS2, O95674); Cardiolipin synthase (CRLS1, Q9UJA2); CDP-diacylglycerol--glycerol-3-phosphate 3-phosphatidyltransferase, mitochondrial (PGS1, Q32NB8); Glycerol-3-phosphate acyltransferase 1, mitochondrial (GPAM, Q9HCL2); Glycerol-3-phosphate dehydrogenase [NAD(+)], cytoplasmic (GPD1, P21695); Phosphatidylglycerophosphatase and protein-tyrosine phosphatase 1 (PTPMT1, Q8WUK0); 1-acyl-sn-glycerol-3-phosphate acyltransferase epsilon (AGPAT5, Q9NUQ2)

Metabolites
CDP-DG(18:2(9Z,12Z)/16:1(9Z)); CDP-DG(22:6(4Z,7Z,10Z,13Z,16Z,19Z)/18:2(9Z,12Z)); CL(18:2(9Z,12Z)/16:1(9Z)/22:6(4Z,7Z,10Z,13Z,16Z,19Z)/18:2(9Z,12Z)); Coenzyme A; Cytidine monophosphate; Cytidine triphosphate; Dihydroxyacetone phosphate; Glycerol 3-phosphate; Hydrogen Ion; LPA(18:2(9Z,12Z)/0:0); Linoleoyl-CoA; NAD; NADH; PA(18:2(9Z,12Z)/16:1(9Z)); PG(18:2(9Z,12Z)/16:1(9Z)); PGP(18:2(9Z,12Z)/16:1(9Z)); Palmitoleyl-CoA; Phosphate; Pyrophosphate; Water

References
PMID 16678169, PMID 21173190, PMID 22409430, PMID 18238778, PMID 16460752, PMID 24549054, PMID 7772607, PMID 14702039, PMID 17974005